Pathway: Nucleotide metabolism - Halalkaliarchaeum sp. AArc-CO
KEGG pathway haaa01232
Organism: Halalkaliarchaeum sp. AArc-CO (Prokaryotes > Archaea > Methanobacteriota > Halalkaliarchaeum)
Genes are placed on KEGG's reference pathway by orthology. The organism may not use every step.
Class: Pathway map

Pyrimidine ribonucleotide biosynthesis, UMP => UDP/UTP,CDP/CTP (module M00052, complete in this genome)
1. UMP <=> UDP. ATP + UMP <=> ADP + UDP (R00158, EC 2.7.4.22). Catalysed by uridylate kinase: pyrH (AArcCO_2935).
2. UDP <=> UTP. ATP + UDP <=> ADP + UTP (R00156, EC 2.7.4.6). Catalysed by nucleoside-diphosphate kinase: ndk (AArcCO_0933).
3. UTP => CTP. ATP + UTP + Ammonia <=> ADP + Orthophosphate + CTP (R00571, EC 6.3.4.2). Catalysed by CTP synthase: pyrG (AArcCO_0050). Alternatively: ATP + UTP + L-Glutamine + H2O <=> ADP + Orthophosphate + CTP + L-Glutamate (R00573, EC 6.3.4.2). Catalysed by CTP synthase: pyrG.
4. CTP <=> CDP. ATP + CDP <=> ADP + CTP (R00570, EC 2.7.4.6). Catalysed by nucleoside-diphosphate kinase: ndk.

Adenine ribonucleotide biosynthesis, IMP => ADP,ATP (module M00049, complete in this genome)
1. IMP => N6-(1,2-Dicarboxyethyl)-AMP. GTP + IMP + L-Aspartate <=> GDP + Orthophosphate + N6-(1,2-Dicarboxyethyl)-AMP (R01135, EC 6.3.4.4). Catalysed by adenylosuccinate synthase: purA (AArcCO_1794).
2. N6-(1,2-Dicarboxyethyl)-AMP => AMP. N6-(1,2-Dicarboxyethyl)-AMP <=> Fumarate + AMP (R01083, EC 4.3.2.2). Catalysed by adenylosuccinate lyase: purB (AArcCO_1694).
3. AMP <=> ADP. ATP + AMP <=> 2 ADP (R00127, EC 2.7.4.3). Catalysed by adenylate kinase: adk (AArcCO_1742), adkA (AArcCO_2217); adenylate kinase: fap7 (AArcCO_2311).
4. ADP <=> ATP. ATP + NDP <=> ADP + Nucleoside triphosphate (R00331, EC 2.7.4.6). Catalysed by nucleoside-diphosphate kinase: ndk.

Pyrimidine deoxyribonucleotide biosynthesis, UDP => dTTP (module M00938, partly present)
1. UDP <=> dUDP. Reaction R02018. No gene is listed for this step.
2. dUDP <=> dUTP. ATP + dUDP <=> ADP + dUTP (R02331, EC 2.7.4.6). Catalysed by nucleoside-diphosphate kinase: ndk.
3. dUTP => dUMP. dUTP + H2O <=> dUMP + Diphosphate (R02100, EC 3.6.1.23). Catalysed by dUTP diphosphatase: dcd2 (AArcCO_1809).
4. dUMP => dTMP. dUMP + 5,10-Methylenetetrahydrofolate <=> Dihydrofolate + dTMP (R02101, EC 2.1.1.45). Catalysed by thymidylate synthase: thyA (AArcCO_1471).
5. dTMP => dTDP. ATP + dTMP <=> ADP + dTDP (R02094, EC 2.7.4.9). Catalysed by dTMP kinase: tmk (AArcCO_0667).
6. dTDP <=> dTTP. ATP + dTDP <=> ADP + dTTP (R02093, EC 2.7.4.6). Catalysed by nucleoside-diphosphate kinase: ndk.

Guanine ribonucleotide biosynthesis, IMP => GDP,GTP (module M00050, partly present)
1. IMP => Xanthosine 5'-phosphate. IMP + NAD+ + H2O <=> Xanthosine 5'-phosphate + NADH + H+ (R01130, EC 1.1.1.205). Catalysed by IMP dehydrogenase: guaB (AArcCO_1788), guaB2 (AArcCO_2958).
2. Xanthosine 5'-phosphate => GMP. ATP + Xanthosine 5'-phosphate + Ammonia <=> AMP + Diphosphate + GMP (R01230, EC 6.3.5.2). Catalysed by GMP synthase (glutamine-hydrolysing): guaA (AArcCO_0051), guaA2 (AArcCO_0253), guaA3 (AArcCO_2365), guaA4 (AArcCO_2537). Alternatively: ATP + Xanthosine 5'-phosphate + L-Glutamine + H2O <=> AMP + Diphosphate + GMP + L-Glutamate (R01231, EC 6.3.5.2). Catalysed by GMP synthase (glutamine-hydrolysing): guaA, guaA2, guaA3, guaA4.
3. GMP <=> GDP. Reaction R00332. No gene is listed for this step.
4. GDP <=> GTP. ATP + GDP <=> ADP + GTP (R00330, EC 2.7.4.6). Catalysed by nucleoside-diphosphate kinase: ndk.

Deoxyribonucleotide biosynthesis, ADP/GDP/CDP/UDP => dATP/dGTP/dCTP/dUTP (module M00053, partly present)
1. ADP => dADP. Reaction R02017. No gene is listed for this step.
2. dADP <=> dATP. ATP + dADP <=> ADP + dATP (R01137, EC 2.7.4.6). Catalysed by nucleoside-diphosphate kinase: ndk.
3. New starting compound: GDP => dGDP. Reaction R02019. No gene is listed for this step.
4. dGDP <=> dGTP. ATP + dGDP <=> ADP + dGTP (R01857, EC 2.7.4.6). Catalysed by nucleoside-diphosphate kinase: ndk.
5. New starting compound: CDP => dCDP. Reaction R02024. No gene is listed for this step.
6. dCDP <=> dCTP. ATP + dCDP <=> ADP + dCTP (R02326, EC 2.7.4.6). Catalysed by nucleoside-diphosphate kinase: ndk.
7. New starting compound: UDP <=> dUDP. Reaction R02018. No gene is listed for this step.
8. dUDP <=> dUTP. Reaction R02331 (ndk), as in step 2 of module M00938.

Further reactions
* IMP => Inosine. IMP + H2O <=> Inosine + Orthophosphate (R01126, EC 3.1.3.5). Catalysed by 5'/3'-nucleotidase: surE (AArcCO_1296), surE2 (AArcCO_1419), surE3 (AArcCO_2305).
* AMP => Adenosine. AMP + H2O <=> Adenosine + Orthophosphate (R00183, EC 3.1.3.5). Catalysed by 5'/3'-nucleotidase: surE, surE2, surE3.
* GMP => Guanosine. GMP + H2O <=> Guanosine + Orthophosphate (R01227, EC 3.1.3.5). Catalysed by 5'/3'-nucleotidase: surE, surE2, surE3.
* Guanosine <=> Guanine. Guanosine + Orthophosphate <=> Guanine + alpha-D-Ribose 1-phosphate (R02147, EC 2.4.2.15). Catalysed by guanosine phosphorylase: udp (AArcCO_1066).
* Adenine <=> AMP. AMP + Diphosphate <=> Adenine + 5-Phospho-alpha-D-ribose 1-diphosphate (R00190, EC 2.4.2.7). Catalysed by adenine phosphoribosyltransferase: apt (AArcCO_2318).
* AMP => Adenine. AMP + Orthophosphate <=> Adenine + D-Ribose 1,5-bisphosphate (R10836, EC 2.4.2.57). Catalysed by AMP phosphorylase: deoA (AArcCO_1845).
* dGMP => Deoxyguanosine. dGMP + H2O <=> Deoxyguanosine + Orthophosphate (R01968, EC 3.1.3.5). Catalysed by 5'/3'-nucleotidase: surE, surE2, surE3.
* Uracil => UMP. UMP + Diphosphate <=> Uracil + 5-Phospho-alpha-D-ribose 1-diphosphate (R00966, EC 2.4.2.9). Catalysed by uracil phosphoribosyltransferase: upp (AArcCO_0049).
* UMP => Uridine. UMP + H2O <=> Uridine + Orthophosphate (R00963, EC 3.1.3.5). Catalysed by 5'/3'-nucleotidase: surE, surE2, surE3.
* Uridine => UMP. ATP + Uridine <=> ADP + UMP (R00964, EC 2.7.1.48). Catalysed by uridine kinase: udk (AArcCO_2064).
* UMP => Uracil. UMP + Orthophosphate <=> Uracil + D-Ribose 1,5-bisphosphate (R10838, EC 2.4.2.57). Catalysed by AMP phosphorylase: deoA.
* Uridine => UMP. GTP + Uridine <=> GDP + UMP (R00968, EC 2.7.1.48). Catalysed by uridine kinase: udk.
* Uridine <=> Uracil. Uridine + Orthophosphate <=> Uracil + alpha-D-Ribose 1-phosphate (R01876, EC 2.4.2.3). Catalysed by uridine phosphorylase: udp2 (AArcCO_1751).
* CMP => Cytidine. CMP + H2O <=> Cytidine + Orthophosphate (R00511, EC 3.1.3.5). Catalysed by 5'/3'-nucleotidase: surE, surE2, surE3.
* Cytidine => CMP. ATP + Cytidine <=> ADP + CMP (R00513, EC 2.7.1.48). Catalysed by uridine kinase: udk.
* CMP <=> CDP. ATP + CMP <=> ADP + CDP (R00512, EC 2.7.4.25). Catalysed by CMP/dCMP kinase: cmk (AArcCO_1068), cmk2 (AArcCO_2824).
* CMP => Cytosine. CMP + Orthophosphate <=> Cytosine + D-Ribose 1,5-bisphosphate (R10837, EC 2.4.2.57). Catalysed by AMP phosphorylase: deoA.
* Cytidine => CMP. GTP + Cytidine <=> GDP + CMP (R00517, EC 2.7.1.48). Catalysed by uridine kinase: udk.
* Cytidine => Uridine. Cytidine + H2O <=> Uridine + Ammonia (R01878, EC 3.5.4.5). Catalysed by cytidine deaminase: cdd (AArcCO_2243).
* dUMP => dUDP. ATP + dUMP <=> ADP + dUDP (R02098, EC 2.7.4.9). Catalysed by dTMP kinase: tmk.
* dUMP => Deoxyuridine. dUMP + H2O <=> Deoxyuridine + Orthophosphate (R02102, EC 3.1.3.5). Catalysed by 5'/3'-nucleotidase: surE, surE2, surE3.
* Deoxyuridine => dUMP. ATP + Deoxyuridine <=> ADP + dUMP (R02099, EC 2.7.1.21). Catalysed by thymidine kinase: tdk (AArcCO_2150).
* dCMP => Deoxycytidine. dCMP + H2O <=> Deoxycytidine + Orthophosphate (R01664, EC 3.1.3.5). Catalysed by 5'/3'-nucleotidase: surE, surE2, surE3.
* dCMP <=> dCDP. ATP + dCMP <=> ADP + dCDP (R01665, EC 2.7.4.25). Catalysed by CMP/dCMP kinase: cmk, cmk2.
* Deoxycytidine => Deoxyuridine. Deoxycytidine + H2O <=> Deoxyuridine + Ammonia (R02485, EC 3.5.4.5). Catalysed by cytidine deaminase: cdd.
* dCTP => dUTP. dCTP + H2O <=> dUTP + Ammonia (R02325, EC 3.5.4.13). Catalysed by dCTP deaminase: dcd (AArcCO_0484).
* dTMP => Thymidine. dTMP + H2O <=> Thymidine + Orthophosphate (R01569, EC 3.1.3.5). Catalysed by 5'/3'-nucleotidase: surE, surE2, surE3.
* Thymidine => dTMP. ATP + Thymidine <=> ADP + dTMP (R01567, EC 2.7.1.21). Catalysed by thymidine kinase: tdk.
* Xanthosine 5'-phosphate => Xanthosine. Xanthosine 5'-phosphate + H2O <=> Xanthosine + Orthophosphate (R02719, EC 3.1.3.5). Catalysed by 5'/3'-nucleotidase: surE, surE2, surE3.
* XTP => Xanthosine 5'-phosphate. XTP + H2O <=> Xanthosine 5'-phosphate + Diphosphate (R02720, EC 3.6.1.66). Catalysed by XTP/dITP diphosphohydrolase: rdgB (AArcCO_0405).
* dIDP <=> dITP. ATP + dIDP <=> ADP + dITP (R03530, EC 2.7.4.6). Catalysed by nucleoside-diphosphate kinase: ndk.
* dITP => 2'-Deoxyinosine 5'-phosphate. dITP + H2O <=> 2'-Deoxyinosine 5'-phosphate + Diphosphate (R03531, EC 3.6.1.66). Catalysed by XTP/dITP diphosphohydrolase: rdgB.
* 2'-Deoxyinosine 5'-phosphate => Deoxyinosine. 2'-Deoxyinosine 5'-phosphate + H2O <=> Deoxyinosine + Orthophosphate (R12958, EC 3.1.3.5). Catalysed by 5'/3'-nucleotidase: surE, surE2, surE3.
* XTP => XDP. XTP + H2O <=> XDP + Orthophosphate (R12589, EC 3.6.1.73). Catalysed by inosine/xanthosine triphosphatase: AArcCO_2589.
* ITP => IDP. ITP + H2O <=> IDP + Orthophosphate (R00719, EC 3.6.1.73). Catalysed by inosine/xanthosine triphosphatase: AArcCO_2589.
* IDP <=> ITP. ATP + IDP <=> ADP + ITP (R00722, EC 2.7.4.6). Catalysed by nucleoside-diphosphate kinase: ndk.
* dAMP <=> dADP. ATP + dAMP <=> ADP + dADP (R01547, EC 2.7.4.3). Catalysed by adenylate kinase: adk, adkA; adenylate kinase: fap7.
* dAMP => Deoxyadenosine. dAMP + H2O <=> Deoxyadenosine + Orthophosphate (R02088, EC 3.1.3.5). Catalysed by 5'/3'-nucleotidase: surE, surE2, surE3.

Modules complete in this genome
* Adenine ribonucleotide biosynthesis, IMP => ADP,ATP (M00049)
* Pyrimidine ribonucleotide biosynthesis, UMP => UDP/UTP,CDP/CTP (M00052)
